One carbon pool by folate in Methanosarcina barkeri str. Fusaro
Subsystem of Methanosarcina_barkeri_str._fusaro_SEED_model (dengxiao01/model_contorl), a genome-scale metabolic model of Methanosarcina barkeri str. Fusaro. It holds 3 reactions and 3 genes.
The model file names no subsystems; reactions are grouped by the subsystem or pathway that their identifiers have in BiGG, VMH, KEGG or MetaCyc, so a group may be only a fragment of its pathway.

1. mnxr145716c3, EC 1.5.1.20, 1.5.1.54
   NADH + (6R)-5,10-methylene-5,6,7,8-tetrahydrofolate + H(+) <-> (6S)-5-methyl-5,6,7,8-tetrahydrofolate + NAD(+)  (cytoplasm)
   Genes: peg.2269

2. mnxr145718c3, EC 1.5.1.20, 1.5.1.53
   (6R)-5,10-methylene-5,6,7,8-tetrahydrofolate + H(+) + NADPH <-> (6S)-5-methyl-5,6,7,8-tetrahydrofolate + NADP(+)  (cytoplasm)
   Genes: peg.2269

3. mnxr165700c3, EC 2.1.2.2
   N(2)-formyl-N(1)-(5-phospho-beta-D-ribosyl)glycinamide + (6S)-5,6,7,8-tetrahydrofolate + H(+) <-> (6S)-10-formyltetrahydrofolate + N(1)-(5-phospho-beta-D-ribosyl)glycinamide  (cytoplasm)
   Genes: peg.1300 or peg.2274

Genes: peg.2269, peg.1300, peg.2274